A KEGG organism pathway
Organism: Geobacillus genomosp. 3 (Prokaryotes > Bacteria > Bacilli > Geobacillus)
Derived from the reference map by orthology, which does not show that the pathway is active here.

Reaction sequence 1
1) Sulfate => Adenylyl sulfate. ATP + Sulfate <=> Diphosphate + Adenylyl sulfate (R00529, EC 2.7.7.4). Catalysed by sulfate adenylyltransferase: sat (M493_02445).
2) Adenylyl sulfate => 3'-Phosphoadenylyl sulfate. ATP + Adenylyl sulfate <=> ADP + 3'-Phosphoadenylyl sulfate (R00509, EC 2.7.1.25). Catalysed by adenylylsulfate kinase: M493_02440.
3) 3'-Phosphoadenylyl sulfate => Sulfite. Thioredoxin + 3'-Phosphoadenylyl sulfate <=> Thioredoxin disulfide + Sulfite + Adenosine 3',5'-bisphosphate (R02021, EC 1.8.4.8). Catalysed by phosphoadenosine phosphosulfate reductase: M493_02455.
4) Sulfite => Hydrogen sulfide. Hydrogen sulfide + 3 NADP+ + 3 H2O <=> Sulfite + 3 NADPH + 3 H+ (R00858, EC 1.8.1.2). Catalysed by sulfite reductase (NADPH) flavoprotein alpha-component: cysJ (M493_07185); sulfite reductase (NADPH) hemoprotein beta-component: M493_07190.

Further reactions
* Hydrogen sulfide => L-Cysteine. O-Acetyl-L-serine + Hydrogen sulfide <=> L-Cysteine + Acetate (R00897, EC 2.5.1.47). Catalysed by cysteine synthase: M493_00600, M493_07880.

Other genes on the map
* M493_04550: Crp/Fnr family transcriptional regulator [K16937; EC 1.8.5.2]
* M493_10920: Crp/Fnr family transcriptional regulator [K16937; EC 1.8.5.2]

The pathway described above: Sulfur cycle - Geobacillus genomosp. 3
KEGG pathway gjf01320
Class: Pathway map

Sulfur is one of the six most common chemical elements CHNOPS that constitute living organisms. This map shows a biogeochemical cycle of sulfur compounds and how different microorganisms are responsible for chemical transformations under different environments including atmospheric, hydrospheric and lithospheric environments. Details of chemical reactions and responsible enzymes are shown in map00920 for Sulfur metabolism. Here chemical transformations are represented by KEGG modules, including sulfur reduction from elemental sulfur to hydrogen sulfide by sulfur-reducing bacteria and archaea, sulfide oxidation from hydrogen sulfide to elemental sulfur by sulfur-oxidizing phototrophs, sulfur oxidataion from thiosulfate to sulfate by sulfur-oxidizing chemotrophs, dissimilatory sulfate reduction by sulfate-reducing bacteria and archaea, and assimilatory sulfate reduction by both prokaryotes and eukaryotes excluding animals.

Modules complete in this genome
* Cysteine biosynthesis, serine => cysteine (M00021)
* Assimilatory sulfate reduction, sulfate => H2S (M00176)
